Pathway: Sulfur cycle - Bacillus mycoides WSBC 10204
KEGG pathway bww01320
Organism: Bacillus mycoides WSBC 10204 (Prokaryotes > Bacteria > Bacilli > Bacillus)
Derived from the reference map by orthology, which does not show that the pathway is active here.
Class: Pathway map

[Assimilatory sulfate reduction, sulfate => H2S (module M00176, partly present)]
1. Sulfate => Adenylyl sulfate. ATP + Sulfate <=> Diphosphate + Adenylyl sulfate (R00529, EC 2.7.7.4). Catalysed by sulfate adenylyltransferase: sat (bwei_3575).
2. Adenylyl sulfate => 3'-Phosphoadenylyl sulfate. ATP + Adenylyl sulfate <=> ADP + 3'-Phosphoadenylyl sulfate (R00509, EC 2.7.1.25). Catalysed by adenylylsulfate kinase: cysC (bwei_3574).
3. 3'-Phosphoadenylyl sulfate => Sulfite. Thioredoxin + 3'-Phosphoadenylyl sulfate <=> Thioredoxin disulfide + Sulfite + Adenosine 3',5'-bisphosphate (R02021, EC 1.8.4.8). Catalysed by phosphoadenosine phosphosulfate reductase: cysH (bwei_3576).
4. Sulfite => Hydrogen sulfide. Hydrogen sulfide + 3 NADP+ + 3 H2O <=> Sulfite + 3 NADPH + 3 H+ (R00858, EC 1.8.1.2). Catalysed by sulfite reductase (NADPH) flavoprotein alpha-component: cysJ (bwei_0135).

[Further reactions]
  Hydrogen sulfide => L-Cysteine. O-Acetyl-L-serine + Hydrogen sulfide <=> L-Cysteine + Acetate (R00897, EC 2.5.1.47). Catalysed by cysteine synthase: cysK2 (bwei_3194), cysK1 (bwei_5697).

[Modules complete in this genome]
  Cysteine biosynthesis, serine => cysteine (M00021)
